One subsystem of AGORA2 Escherichia coli DEC5E, a genome-scale metabolic model of Escherichia coli DEC5E, version 2.01: 18 reactions and 31 genes.

1. N-Acetylneuraminate lyase, EC 4.1.3.3
   N-acetylneuraminate -> N-acetyl-D-mannosamine + Pyruvate  (cytosol)
   Genes: (WP_000224714.1 or BC00_RS08430) or (WP_000224714.1 or BC00_RS08430)
   Rhea 23299; KEGG R01811; MetaNetX MNXR95296

2. N-Acetyl-D-Mannosamine Kinase, EC 2.7.1.60
   N-acetyl-D-mannosamine + ATP -> N-acetyl-D-mannosamine 6-phosphate(2-) + ADP + proton  (cytosol)
   Genes: BC00_RS08445 or WP_000208994.1
   Rhea 25256; KEGG R02705; MetaNetX MNXR95805

3. N-acetylmannosamine 6-phosphate epimerase, EC 5.1.3.9
   N-acetyl-D-mannosamine 6-phosphate(2-) <-> N-acetyl-D-glucosamine 6-phosphate(2-)  (cytosol)
   Genes: WP_001301938.1 or BC00_RS08440 or WP_000859648.1 or BC00_RS02535
   MetaNetX MNXR81674

4. Phosphoacetylglucosamine Mutase, EC 5.4.2.3
   N-acetyl-D-glucosamine 6-phosphate(2-) <-> N-Acetyl-D-glucosamine 1-phosphate  (cytosol)
   Genes: BC00_RS01850 or WP_000816471.1
   MetaNetX MNXR95250

5. UDP-N-Acetylglucosamine Diphosphorylase, EC 2.7.7.23
   N-Acetyl-D-glucosamine 1-phosphate + proton + UTP -> Diphosphate + UDP-N-acetyl-alpha-D-glucosamine(2-)  (cytosol)
   Genes: 868159.3.4504_5_4.peg
   MetaNetX MNXR105033

6. UDP-N-acetylglucosamine 2-epimerase, EC 5.1.3.14
   UDP-N-acetyl-alpha-D-glucosamine(2-) <-> UDP-N-acetyl-D-mannosamine  (cytosol)
   Genes: BC00_RS05430
   MetaNetX MNXR55976

7. UDP-N-acetyl-D-mannosamine oxidoreductase, EC 1.1.1.336
   Water + 2 Nicotinamide adenine dinucleotide + UDP-N-acetyl-D-mannosamine -> 3 proton + 2 Nicotinamide adenine dinucleotide - reduced + UDP-N-acetyl-D-mannosaminouronate  (cytosol)
   Genes: BC00_RS05425 or WP_000006621.1
   MetaNetX MNXR55975

8. UDP-N-acetyl-D-glucosamine 2-epimerase (Hydrolysis), EC 3.2.1.183, 5.1.3.14, 5.1.3.7
   Water + UDP-N-acetyl-alpha-D-glucosamine(2-) <-> N-acetyl-D-mannosamine + proton + UDP  (cytosol)
   Genes: BC00_RS05430
   KEGG R00414; MetaNetX MNXR105025

9. N-Acetyl-D-mannosamine 6-phosphate hydrolase
   N-acetyl-D-mannosamine + hydrogenphosphate <-> N-acetyl-D-mannosamine 6-phosphate(2-) + Water  (cytosol)
   Genes: WP_001302045.1

10. UDP-N-Acetylglucosamine 4-Epimerase, EC 5.1.3.7
   UDP-N-acetyl-alpha-D-glucosamine(2-) <-> UDP-N-acetyl-D-galactosamine(2-)  (cytosol)
   Genes: BC00_RS22640 or (WP_001265443.1 or BC00_RS22640 or BC00_RS14840)
   MetaNetX MNXR55978

11. UDP-N-acetylglucosamine acyltransferase, EC 2.3.1.129
   (R)-3-Hydroxytetradecanoyl-[acyl-carrier protein] + UDP-N-acetyl-alpha-D-glucosamine(2-) <-> acyl carrier protein + UDP-3-O-(3-hydroxytetradecanoyl)-N-acetylglucosamine  (cytosol)
   Genes: WP_000565966.1 or BC00_RS00885
   MetaNetX MNXR38095

12. UDP-N-acetylglucosamine 1-carboxyvinyltransferase (EC 2.5.1.7)
   Phosphoenolpyruvate + UDP-N-acetyl-alpha-D-glucosamine(2-) <-> hydrogenphosphate + UDP-N-acetyl-3-O-(1-carboxyvinyl)-D-glucosamine  (cytosol)
   Genes: WP_000357265.1 or BC00_RS08575
   MetaNetX MNXR55980

13. N-Acetylglucosamine-6-Phosphate Deacetylase, EC 3.5.1.25
   N-acetyl-D-glucosamine 6-phosphate(2-) + Water -> Acetate + D-Glucosamine 6-phosphate  (cytosol)
   Genes: BC00_RS23065 or WP_000271153.1 or WP_001301829.1
   Rhea 22939; KEGG R02059; MetaNetX MNXR95528

14. Glucosamine-6-Phosphate Deaminase, EC 3.5.99.6
   D-Glucosamine 6-phosphate + Water -> D-Fructose 6-phosphate + Ammonium  (cytosol)
   Genes: BC00_RS23060 or WP_001237072.1
   Rhea 12175; KEGG R00765; MetaNetX MNXR99905

15. Glutamine-Fructose-6-Phosphate Transaminase, EC 2.6.1.16
   D-Fructose 6-phosphate + L-glutamine -> D-Glucosamine 6-phosphate + L-glutamate  (cytosol)
   Genes: 868159.3.4503.peg
   MetaNetX MNXR100107

16. Hexosaminidase, EC 3.2.1.52
   N,N-diacetylchitobiose + Water <-> 2 N-acetyl-D-glucosamine  (cytosol)
   Genes: WP_000529291.1
   MetaNetX MNXR5635

17. UDPglucosamine 4-epimerase
   UDP-glucosamine <-> UDP-galactosamine  (cytosol)
   Genes: BC00_RS14840 or BC00_RS22640 or WP_001265443.1

18. Hexokinase (D-Glucosamine:ATP), EC 2.7.1.1, 2.7.1.8
   ATP + D-Glucosamine -> ADP + D-Glucosamine 6-phosphate + proton  (cytosol)
   Genes: BC00_RS14120 or WP_001208146.1
   Rhea 10951; KEGG R01961; MetaNetX MNXR100613

Subsystem: Aminosugar metabolism